ALA transport in Acinetobacter baumannii strain 470.1763
Subsystem of iCN718 strain model 470.1763, a genome-scale metabolic model of Acinetobacter baumannii strain 470.1763. It holds 3 reactions and 1 gene.

- L-Alanine [extracellular space] + ATP C10H12N5O13P3 [cytosol] + H2O [cytosol] → ADP C10H12N5O10P2 [cytosol] + L-Alanine [cytosol] + H+ [cytosol] + Phosphate [cytosol]. L-alanine transport via ABC system, no gene assigned.
- L-Alanine [extracellular space] + H+ [extracellular space] → L-Alanine [cytosol] + H+ [cytosol]. L alanine reversible transport via proton symport, no gene assigned.
- L-Alanine [extracellular space] + Sodium [extracellular space] → L-Alanine [cytosol] + Sodium [cytosol]. Alanine-Sodium symporter, encoded by ABAYE0689.